Pathway: Valine, leucine and isoleucine biosynthesis - Streptomyces sp. HU2014
KEGG pathway sthu00290
Organism: Streptomyces sp. HU2014 (Prokaryotes > Bacteria > Actinomycetota > Streptomyces)
The steps and any description are KEGG's general ones. This genome's genes are matched to them by orthology.
Only part of this genome's gene assignments is listed here.
Class: Metabolism > Amino acid metabolism

Valine/isoleucine biosynthesis, pyruvate => valine / 2-oxobutanoate => isoleucine (module M00019, complete in this genome):
(1) Pyruvate => (S)-2-Acetolactate. (S)-2-Acetolactate + CO2 <=> 2 Pyruvate (R00226, EC 2.2.1.6). Catalysed by acetolactate synthase I/III small subunit: ilvN (M1P56_27020).
(2) (S)-2-Acetolactate <=> 3-Hydroxy-3-methyl-2-oxobutanoic acid (R05071, EC 1.1.1.86). Catalysed by ketol-acid reductoisomerase: ilvC (M1P56_27015).
(3) 3-Hydroxy-3-methyl-2-oxobutanoic acid <=> (R)-2,3-Dihydroxy-3-methylbutanoate. (R)-2,3-Dihydroxy-3-methylbutanoate + NADP+ <=> 3-Hydroxy-3-methyl-2-oxobutanoic acid + NADPH + H+ (R04440, EC 1.1.1.86). Catalysed by ketol-acid reductoisomerase: ilvC.
  Alternative to steps 2-3: (S)-2-Acetolactate => (R)-2,3-Dihydroxy-3-methylbutanoate. (R)-2,3-Dihydroxy-3-methylbutanoate + NADP+ <=> (S)-2-Acetolactate + NADPH + H+ (R04439, EC 1.1.1.86). Catalysed by ketol-acid reductoisomerase: ilvC.
(4) (R)-2,3-Dihydroxy-3-methylbutanoate => 3-Methyl-2-oxobutanoic acid. (R)-2,3-Dihydroxy-3-methylbutanoate <=> 3-Methyl-2-oxobutanoic acid + H2O (R04441, EC 4.2.1.9). Catalysed by dihydroxy-acid dehydratase: ilvD (M1P56_31745).
(5) 3-Methyl-2-oxobutanoic acid => L-Valine. L-Valine + 2-Oxoglutarate <=> 3-Methyl-2-oxobutanoic acid + L-Glutamate (R01214, EC 2.6.1.42). Catalysed by branched-chain amino acid aminotransferase: M1P56_26915.
(6) New starting compound: 2-Oxobutanoate => (S)-2-Aceto-2-hydroxybutanoate. Pyruvate + 2-Oxobutanoate <=> (S)-2-Aceto-2-hydroxybutanoate + CO2 (R08648, EC 2.2.1.6). Catalysed by acetolactate synthase I/III small subunit: ilvN.
(7) (S)-2-Aceto-2-hydroxybutanoate <=> (R)-3-Hydroxy-3-methyl-2-oxopentanoate (R05069, EC 1.1.1.86). Catalysed by ketol-acid reductoisomerase: ilvC.
(8) (R)-3-Hydroxy-3-methyl-2-oxopentanoate <=> (R)-2,3-Dihydroxy-3-methylpentanoate. (R)-2,3-Dihydroxy-3-methylpentanoate + NADP+ <=> (R)-3-Hydroxy-3-methyl-2-oxopentanoate + NADPH + H+ (R05068, EC 1.1.1.86). Catalysed by ketol-acid reductoisomerase: ilvC.
(9) (R)-2,3-Dihydroxy-3-methylpentanoate => (S)-3-Methyl-2-oxopentanoic acid. (R)-2,3-Dihydroxy-3-methylpentanoate <=> (S)-3-Methyl-2-oxopentanoic acid + H2O (R05070, EC 4.2.1.9). Catalysed by dihydroxy-acid dehydratase: ilvD.
(10) (S)-3-Methyl-2-oxopentanoic acid => L-Isoleucine. L-Isoleucine + 2-Oxoglutarate <=> (S)-3-Methyl-2-oxopentanoic acid + L-Glutamate (R02199, EC 2.6.1.42). Catalysed by branched-chain amino acid aminotransferase: M1P56_26915.

Leucine biosynthesis, 2-oxoisovalerate => 2-oxoisocaproate (module M00432, complete in this genome):
(1) 3-Methyl-2-oxobutanoic acid + Acetyl-CoA => alpha-Isopropylmalate. alpha-Isopropylmalate + CoA <=> Acetyl-CoA + 3-Methyl-2-oxobutanoic acid + H2O (R01213, EC 2.3.3.13). Catalysed by 2-isopropylmalate synthase: leuA (M1P56_05055), cimA (M1P56_26905).
(2) alpha-Isopropylmalate <=> (2R,3S)-3-Isopropylmalate. alpha-Isopropylmalate <=> 2-Isopropylmaleate + H2O (R03968, EC 4.2.1.33). Catalysed by 3-isopropylmalate/(R)-2-methylmalate dehydratase large subunit: leuC (M1P56_26765); 3-isopropylmalate/(R)-2-methylmalate dehydratase small subunit: leuD (M1P56_26760). Then: (2R,3S)-3-Isopropylmalate <=> 2-Isopropylmaleate + H2O (R04001, EC 4.2.1.33). Catalysed by 3-isopropylmalate/(R)-2-methylmalate dehydratase large subunit: leuC; 3-isopropylmalate/(R)-2-methylmalate dehydratase small subunit: leuD.
(3) (2R,3S)-3-Isopropylmalate => 4-Methyl-2-oxopentanoate. (2R,3S)-3-Isopropylmalate + NAD+ <=> (2S)-2-Isopropyl-3-oxosuccinate + NADH + H+ (R04426, EC 1.1.1.85). Catalysed by 3-isopropylmalate dehydrogenase: M1P56_26920. Then: 4-Methyl-2-oxopentanoate + CO2 <=> (2S)-2-Isopropyl-3-oxosuccinate (R01652). Non-enzymatic.

Isoleucine biosynthesis, pyruvate => 2-oxobutanoate (module M00535, partly present):
(1) Pyruvate => (R)-2-Methylmalate. Reaction R07399.
(2) (R)-2-Methylmalate => 2-Methylmaleate. (R)-2-Methylmalate <=> 2-Methylmaleate + H2O (R03896, EC 4.2.1.35). Catalysed by 3-isopropylmalate/(R)-2-methylmalate dehydratase large subunit: leuC; 3-isopropylmalate/(R)-2-methylmalate dehydratase small subunit: leuD.
(3) 2-Methylmaleate => D-erythro-3-Methylmalate. 2-Methylmaleate + H2O <=> D-erythro-3-Methylmalate (R03898, EC 4.2.1.35). Catalysed by 3-isopropylmalate/(R)-2-methylmalate dehydratase large subunit: leuC; 3-isopropylmalate/(R)-2-methylmalate dehydratase small subunit: leuD.
(4) D-erythro-3-Methylmalate => 2-Oxobutanoate. 2-Oxobutanoate + CO2 + NADH + H+ <=> D-erythro-3-Methylmalate + NAD+ (R00994, EC 1.1.1.85). Catalysed by 3-isopropylmalate dehydrogenase: M1P56_26920.

Further reactions:
  L-Leucine <=> 4-Methyl-2-oxopentanoate. L-Leucine + 2-Oxoglutarate <=> 4-Methyl-2-oxopentanoate + L-Glutamate (R01090, EC 2.6.1.42). Catalysed by branched-chain amino acid aminotransferase: M1P56_26915.

Modules complete in this genome:
  Valine/isoleucine biosynthesis, pyruvate => valine / 2-oxobutanoate => isoleucine (M00019)
  Isoleucine biosynthesis, threonine => 2-oxobutanoate => isoleucine (M00570)
  Leucine biosynthesis, 2-oxoisovalerate => 2-oxoisocaproate (M00432)
